One subsystem of Gut microbiome atlas model msp_1567, a genome-scale metabolic model of Clostridium disporicum (metagenomic species pangenome msp_1567): 13 reactions.
The model file names no subsystems; reactions are grouped by the subsystem or pathway that their identifiers have in BiGG, VMH, KEGG or MetaCyc, so a group may be only a fragment of its pathway.

1. 5-Aminolevulinate hydro-lyase(adding 5-aminolevulinate and, EC 4.2.1.24
   2 5-Aminolevulinate → 2 H2O + H+ + Porphobilinogen  (cytosol)

2. Porphobilinogen ammonia-lyase (polymerizing), EC 2.5.1.61, 4.3.1.8
   H2O + 4 Porphobilinogen → 4 NH3 + Hydroxymethylbilane  (cytosol)

3. Hydroxymethylbilane hydro-lyase(cyclizing), EC 4.2.1.75
   Hydroxymethylbilane ⇌ H2O + UroporphyrinogenIII  (cytosol)

4. S-Adenosyl-L-methionine:uroporphyrin-III C-methyltransferase, EC 2.1.1.107
   2 S-Adenosyl-L-methionine + UroporphyrinogenIII ⇌ 2 S-Adenosyl-homocysteine + 2 H+ + Precorrin 2  (cytosol)

5. (S)-4-Amino-5-oxopentanoate 4,5-aminomutase, EC 5.4.3.8
   5-Aminolevulinate ⇌ L-Glutamate1-semialdehyde  (cytosol)

6. L-glutamate-semialdehyde: NADP+, EC 1.2.1.70
   NADPH + H+ + L-Glutamyl-tRNA-Glu ⇌ NADP + L-Glutamate1-semialdehyde + tRNA-Glu  (cytosol)

7. L-Glutamate:tRNA(Glu) ligase (AMP-forming), EC 6.1.1.17, 6.1.1.24
   ATP + L-Glutamate + H+ + tRNA-Glu → PPi + AMP + L-Glutamyl-tRNA-Glu  (cytosol)

8. S-Adenosyl-L-methionine:uroporphyrin-III C-methyltransferase, EC 4.99.1.4
   2 H+ + Siroheme → Sirohydrochlorin + Fe2+  (cytosol)

9. S-Adenosyl-L-methionine:uroporphyrin-III C-methyltransferase, EC 1.3.1.76, 2.1.1.107
   NADH + H+ + Sirohydrochlorin → NAD + Precorrin 2  (cytosol)

10. Fe(II):oxygen oxidoreductase, EC 1.16.3.1
   O2 + 4 H+ + 4 Fe2+ → 2 H2O + 4 fe3  (cytosol)

11. Protoporphyrin ferro-lyase, EC 4.99.1.1
   Protoporphyrin + Fe2+ → Heme + 2 H+  (cytosol)

12. alpha-ribazole 5-phosphate phosphatase, EC 3.1.3.73
   H2O + alpha-Ribazole 5'-phosphate → Phosphate + H+ + alpha-Ribazole  (cytosol)

13. coproporphyrinogen-III:S-adenosyl-L-methionine, EC 1.3.99.22
   2 S-Adenosyl-L-methionine + CoproporphyrinogenIII ⇌ 2 CO2 + 2 L-Methionine + ProtoporphyrinogenIX + 2 5'-Deoxyadenosine  (cytosol)

Subsystem: Porphyrin and chlorophyll metabolism